One subsystem of EMBL GEMs Bartonella bacilliformis Ver097, a genome-scale metabolic model of Bartonella bacilliformis Ver097: 5 reactions.
The model file names no subsystems; reactions are grouped by the subsystem or pathway that their identifiers have in BiGG, VMH, KEGG or MetaCyc, so a group may be only a fragment of its pathway.

- 3-Dehydroshikimate => H2O + 3,4-Dihydroxybenzoate in the cytosol. Dehydroshikimate dehydratase (EC 4.2.1.118), no gene assigned.
- O2 + 3,4-Dihydroxybenzoate => 2 H+ + Cis,cis-Butadiene-1,2,4-tricarboxylate in the cytosol. Protocatechuate 3 4 dioxygenase (EC 1.13.11.3), no gene assigned.
- H+ + Cis,cis-Butadiene-1,2,4-tricarboxylate => 4-Carboxymuconolactone in the cytosol. MUCCY kt (EC 5.5.1.2), no gene assigned.
- H+ + 4-Carboxymuconolactone => CO2 + 5-Oxo-4,5-dihydrofuran-2-acetate in the cytosol. 4CMLCL kt (EC 4.1.1.44), no gene assigned.
- H2O + 5-Oxo-4,5-dihydrofuran-2-acetate => H+ + 3-Oxoadipate in the cytosol. 3-oxoadipate enol-lactone hydrolase (EC 3.1.1.24), no gene assigned.

Subsystem: Aromatic Compounds Degradation, B Ketoadipate pathway